Aromatic Compounds Degradation, B Ketoadipate pathway in an organism or community that the file does not name
Subsystem of NT5006 (franciscozorrilla/melanie_screen_GEMs), a genome-scale metabolic model of an organism or community that the file does not name. It holds 5 reactions and 1 gene.
The model file names no subsystems; reactions are grouped by the subsystem or pathway that their identifiers have in BiGG, VMH, KEGG or MetaCyc, so a group may be only a fragment of its pathway.

1. Dehydroshikimate dehydratase (DHSKDH), EC 4.2.1.118
   3-Dehydroshikimate => H2O + 3,4-Dihydroxybenzoate  (cytosol)

2. Protocatechuate 3 4 dioxygenase (PCADYOX), EC 1.13.11.3
   O2 + 3,4-Dihydroxybenzoate => 2 H+ + Cis,cis-Butadiene-1,2,4-tricarboxylate  (cytosol)

3. MUCCY kt (MUCCY_kt), EC 5.5.1.2
   H+ + Cis,cis-Butadiene-1,2,4-tricarboxylate => 4-Carboxymuconolactone  (cytosol)

4. 4CMLCL kt (4CMLCL_kt), EC 4.1.1.44
   H+ + 4-Carboxymuconolactone => CO2 + 5-Oxo-4,5-dihydrofuran-2-acetate  (cytosol)
   Genes: NZ_CP068170_1_766

5. 3-oxoadipate enol-lactone hydrolase (OXOAEL), EC 3.1.1.24
   H2O + 5-Oxo-4,5-dihydrofuran-2-acetate => H+ + 3-Oxoadipate  (cytosol)